Model Exported from COBRA Toolbox (emilpaulitz/PCM): MetaCyc:GDP-mannose biosynthesis
Organism: Arabidopsis thaliana
7 reactions and 1 gene.

- 2 H+, proton + D-Mannose 6-phosphate + 0.306794 prot_standard → D-Fructose 6-phosphate in the chloroplast. D-mannose-6-phosphate aldose-ketose-isomerase (EC 5.3.1.8), no gene assigned. Evidence and GPR from Uniprot or BRENDA
- D-Fructose 6-phosphate + 0.306794 prot_standard → 2 H+, proton + D-Mannose 6-phosphate in the chloroplast. D-mannose-6-phosphate aldose-ketose-isomerase (reversible) (EC 5.3.1.8), no gene assigned. Evidence and GPR from Uniprot or BRENDA
- H+, proton + D-Mannose 1-phosphate + Guanosine triphosphate + 0.306794 prot_standard → Diphosphate, Pyrophosphate + GDP-mannose in the chloroplast. GTP:alpha-D-mannose-1-phosphate guanylyltransferase (EC 2.7.7.13), no gene assigned. Imported from aragem model, gpr from Uniprot
- 2 H+, proton + D-Mannose 6-phosphate + 0.306794 prot_standard → D-Mannose 1-phosphate in the chloroplast. D-mannose 6-phosphate 1,6-phosphomutase (EC 5.4.2.8), no gene assigned. Evidence and GPR from Uniprot or BRENDA
- D-Mannose 1-phosphate + 0.306794 prot_standard → 2 H+, proton + D-Mannose 6-phosphate in the chloroplast. D-mannose 6-phosphate 1,6-phosphomutase (reversible) (EC 5.4.2.8), no gene assigned. Evidence and GPR from Uniprot or BRENDA
- D-Fructose 6-phosphate + 0.028653 prot_Q8H103 → alpha-D-Glucose 6-phosphate in the chloroplast. alpha-D-Glucose 6-phosphate ketol-isomerase (reversible) (EC 5.3.1.9), encoded by PGI1 [At4g24620].
- alpha-D-Glucose 6-phosphate + 0.00559293 prot_Q8H103 → D-Fructose 6-phosphate in the chloroplast. alpha-D-Glucose 6-phosphate ketol-isomerase (EC 5.3.1.9), encoded by PGI1 [At4g24620].